A KEGG organism pathway
Organism: Methyloraptor flagellatus (Prokaryotes > Bacteria > Alphaproteobacteria > Methyloraptor)
Projected from a reference pathway through KEGG orthologs, so not all of it need apply to this organism.
Only part of this genome's gene assignments is listed here.

Reaction sequence 1
1) alpha-D-Glucose => alpha-D-Glucose 6-phosphate. ATP + alpha-D-Glucose <=> ADP + alpha-D-Glucose 6-phosphate (R01786, EC 2.7.1.2). Catalysed by glucokinase: glk (ABS361_15490).
2) alpha-D-Glucose 6-phosphate => D-Glucose 1-phosphate. D-Glucose 1-phosphate <=> alpha-D-Glucose 6-phosphate (R00959, EC 5.4.2.2). Catalysed by phosphomannomutase / phosphoglucomutase: ABS361_20530.
3) D-Glucose 1-phosphate => UDP-glucose. UTP + D-Glucose 1-phosphate <=> Diphosphate + UDP-glucose (R00289, EC 2.7.7.9). Catalysed by UTP--glucose-1-phosphate uridylyltransferase: galU (ABS361_21935).

Reaction sequence 2 (genes listed for only part of it)
1) D-Fructose 6-phosphate => D-Glucosamine 6-phosphate. L-Glutamine + D-Fructose 6-phosphate <=> L-Glutamate + D-Glucosamine 6-phosphate (R00768, EC 2.6.1.16). Catalysed by glutamine---fructose-6-phosphate transaminase (isomerizing): glmS (ABS361_08095).
2) D-Glucosamine 6-phosphate => alpha-D-Glucosamine 1-phosphate. alpha-D-Glucosamine 1-phosphate <=> D-Glucosamine 6-phosphate (R02060, EC 5.4.2.10). Catalysed by phosphoglucosamine mutase: glmM (ABS361_00585).
3) alpha-D-Glucosamine 1-phosphate => N-Acetyl-alpha-D-glucosamine 1-phosphate. Reaction R05332.
4) N-Acetyl-alpha-D-glucosamine 1-phosphate => UDP-N-acetyl-alpha-D-glucosamine. Reaction R00416.
5) UDP-N-acetyl-alpha-D-glucosamine => UDP-N-acetyl-3-(1-carboxyvinyl)-D-glucosamine. Phosphoenolpyruvate + UDP-N-acetyl-alpha-D-glucosamine <=> UDP-N-acetyl-3-(1-carboxyvinyl)-D-glucosamine + Orthophosphate (R00660, EC 2.5.1.7). Catalysed by UDP-N-acetylglucosamine 1-carboxyvinyltransferase: murA (ABS361_01000).
6) UDP-N-acetyl-3-(1-carboxyvinyl)-D-glucosamine => UDP-N-acetylmuramate. UDP-N-acetylmuramate + NAD+ <=> UDP-N-acetyl-3-(1-carboxyvinyl)-D-glucosamine + NADH + H+ (R03191, EC 1.3.1.98). Catalysed by UDP-N-acetylmuramate dehydrogenase: murB (ABS361_02815). Alternatively: UDP-N-acetylmuramate + NADP+ <=> UDP-N-acetyl-3-(1-carboxyvinyl)-D-glucosamine + NADPH + H+ (R03192, EC 1.3.1.98). Catalysed by UDP-N-acetylmuramate dehydrogenase: murB.

Reaction sequence 3 (genes listed for only part of it)
1) D-Glucose 1-phosphate => CDP-glucose. CTP + D-Glucose 1-phosphate <=> Diphosphate + CDP-glucose (R00956, EC 2.7.7.33). Catalysed by glucose-1-phosphate cytidylyltransferase: ABS361_17530.
2) CDP-glucose => CDP-4-dehydro-6-deoxy-D-glucose. CDP-glucose <=> CDP-4-dehydro-6-deoxy-D-glucose + H2O (R02426, EC 4.2.1.45). Catalysed by CDP-glucose 4,6-dehydratase: rfbG (ABS361_17525).
3) CDP-4-dehydro-6-deoxy-D-glucose => CDP-4-dehydro-3,6-dideoxy-D-glucose. Reaction R03391 or R03392.
4) CDP-4-dehydro-3,6-dideoxy-D-glucose => CDP-abequose. Reaction R08711.

Further reactions
D-Mannose 6-phosphate <=> D-Mannose 1-phosphate (R01818, EC 5.4.2.8). Catalysed by phosphomannomutase / phosphoglucomutase: ABS361_20530.
D-Arabinose 5-phosphate => 3-Deoxy-D-manno-octulosonate 8-phosphate. 3-Deoxy-D-manno-octulosonate 8-phosphate + Orthophosphate <=> Phosphoenolpyruvate + D-Arabinose 5-phosphate + H2O (R03254, EC 2.5.1.55). Catalysed by 2-dehydro-3-deoxyphosphooctonate aldolase (KDO 8-P synthase): kdsA (ABS361_08440).
dTDP-4-oxo-6-deoxy-D-glucose <=> dTDP-4-dehydro-beta-L-rhamnose (R06514, EC 5.1.3.13). Catalysed by dTDP-4-dehydrorhamnose 3,5-epimerase: rfbC (ABS361_17515).
UDP-glucuronate => UDP-D-xylose. UDP-glucuronate <=> UDP-D-xylose + CO2 (R01384, EC 4.1.1.35). Catalysed by UDP-glucuronate decarboxylase: ABS361_16910.
UDP-glucose <=> UDP-alpha-D-galactose (R00291, EC 5.1.3.2). Catalysed by UDP-glucose 4-epimerase: galE (ABS361_10675).
D-Glucose 1-phosphate => ADP-glucose. ATP + D-Glucose 1-phosphate <=> Diphosphate + ADP-glucose (R00948, EC 2.7.7.27). Catalysed by glucose-1-phosphate adenylyltransferase: glgC (ABS361_18305).
alpha-D-Glucose 6-phosphate <=> D-Fructose 6-phosphate (R13199, EC 5.3.1.9). Catalysed by glucose-6-phosphate isomerase: pgi (ABS361_03370).

This pathway is Biosynthesis of nucleotide sugars - Methyloraptor flagellatus.
KEGG pathway mflg01250
Class: Pathway map

Modules complete in this genome
UDP-Glc biosynthesis, Glc => UDP-Glc (M00549)
GDP-Man biosynthesis, Fru-6P => GDP-Man (M01000)
